Peptidoglycan biosynthesis in Apilactobacillus kunkeei
Subsystem of Lactobacillus kunkeei strain LAko (Tjmoutinho/Lactobacillus), a genome-scale metabolic model of Apilactobacillus kunkeei. It holds 7 reactions and 4 genes.
The model file names no subsystems; reactions are grouped by the subsystem or pathway that their identifiers have in BiGG, VMH, KEGG or MetaCyc, so a group may be only a fragment of its pathway.

- ATP + L-Lysine + UDP-N-acetylmuramoyl-L-alanyl-D-glutamate <-> ADP + Phosphate + H+ + UDP-N-acetylmuramoyl-L-alanyl-D-glutamyl-L-lysine in the cytosol. UDP-N-acetylmuramoyl-L-alanyl-D-glutamate:L-lysine gamma-ligase (ADP-forming) (EC 6.3.2.7), encoded by 148814_._8_._peg_._736.
- H2O + Bactoprenyl diphosphate -> Phosphate + 2 H+ + Undecaprenylphosphate in the cytosol. Undecaprenyl-diphosphate phosphohydrolase (EC 3.6.1.27), no gene assigned.
- Undecaprenylphosphate + UDPMurAc(oyl-L-Ala-D-gamma-Glu-L-Lys-D-Ala-D-Ala) <-> UMP + MurAc(oyl-L-Ala-D-gamma-Glu-L-Lys-D-Ala-D-Ala)-diphospho- undecaprenol in the cytosol. UDPMurAc(oyl-L-Ala-D-gamma-Glu-L-Lys-D-Ala-D-Ala):undecaprenyl-phosphate phospho-N-acetylmuramoyl-pentapeptide-transferase (EC 2.7.8.13), encoded by 148814_._8_._peg_._905.
- Undecaprenylphosphate + UDP-N-acetylmuramoyl-L-alanyl-D-glutamyl-6-carboxy-L-lysyl-D-alanyl- D-alanine <-> UMP + Undecaprenyl-diphospho-N-acetylmuramoyl-L-alanyl-D-glutamyl-meso-2-6-diaminopimeloyl-D-alanyl-D-alanine in the cytosol. UDP-N-acetylmuramoyl-L-alanyl-gamma-D-glutamyl-meso-2,6-diaminopimeloyl-D-alanyl-D-alanine:undecaprenyl-phosphate phospho-N-acetylmuramoyl-pentapeptide-transferase (EC 2.7.8.13), encoded by 148814_._8_._peg_._905.
- UDP-N-acetylglucosamine + Undecaprenyl-diphospho-N-acetylmuramoyl-L-alanyl-D-glutamyl-meso-2-6-diaminopimeloyl-D-alanyl-D-alanine <-> UDP + Undecaprenyl-diphospho-N-acetylmuramoyl--N-acetylglucosamine-L-ala-D-glu-meso-2-6-diaminopimeloyl-D-ala-D-ala in the cytosol. UDP-N-acetyl-D-glucosamine:undecaprenyl-diphospho-N-acetylmuramoyl-L-alanyl-gamma-D-glutamyl-meso-2,6-diaminopimeloyl-D-alanyl-D-alanine 4-beta-N-acetylglucosaminlytransferase (EC 2.4.1.227), encoded by 148814_._8_._peg_._903.
- UDP-N-acetylglucosamine + MurAc(oyl-L-Ala-D-gamma-Glu-L-Lys-D-Ala-D-Ala)-diphospho- undecaprenol <-> UDP + Undecaprenyl-diphospho-N-acetylmuramoyl-(N-acetylglucosamine)-L-alanyl-gamma-D-glutamyl-L-lysyl-D-alanyl-D-alanine in the cytosol. UDP-N-acetyl-D-glucosamine:N-acetyl-alpha-D-muramyl(oyl-L-Ala-gamma-D-Glu-L-Lys-D-Ala-D-Ala)-diphosphoundecaprenol 4-beta-N-acetylglucosaminlytransferase (EC 2.4.1.227), encoded by 148814_._8_._peg_._903.
- ATP + NH3 + Undecaprenyl-diphospho-N-acetylmuramoyl-(N-acetylglucosamine)-L-alanyl-gamma-D-glutamyl-L-lysyl-D-alanyl-D-alanine -> ADP + Phosphate + H+ + Undecaprenyl-diphospho-N-acetylmuramoyl-(N-acetylglucosamine)-L-alanyl-D-isoglutaminyl-L-lysyl-D-alanyl-D-alanine in the cytosol. Undecaprenyl-diphospho-N-acetylmuramoyl-(N-acetylglucosamine)-L-alanyl-gamma-D-glutamyl-L-lysyl-D-alanyl-D-alanine:ammonia ligase (ADP-forming) (EC 6.3.5.-), encoded by 148814_._8_._peg_._728.